Cardiolipin Biosynthesis CL(14:1(9Z)/18:0/18:1(11Z)/22:1(13Z)) (SMP0097407, PW098430)

Organism: Drosophila melanogaster
Category: Metabolite Pathway / Metabolic

Reactions and transport
1. NADH + Dihydroxyacetone phosphate + Hydrogen Ion => NAD + Glycerol 3-phosphate; catalyst: Glycerol-3-phosphate dehydrogenase [NAD(+)], cytoplasmic (Gpdh)
2. Myristoleoyl-CoA + Glycerol 3-phosphate => Coenzyme A + LPA(14:1(9Z)/0:0); catalyst: BcDNA.GH07066 (mino)
3. Stearoyl-CoA + LPA(14:1(9Z)/0:0) => Coenzyme A + PA(14:1(9Z)/18:0); catalyst: 1-acyl-sn-glycerol-3-phosphate acyltransferase (Agpat1)
4. Transport: PA(14:1(9Z)/18:0) [Mitochondrial Outer Membrane] => PA(14:1(9Z)/18:0) [Mitochondrial Inner Membrane]
5. Cytidine triphosphate + PA(14:1(9Z)/18:0) => CDP-DG(14:1(9Z)/18:0) + Pyrophosphate; catalyst: Phosphatidate cytidylyltransferase (CdsA-RA); EC 2.7.7.41
6. CDP-DG(14:1(9Z)/18:0) + Glycerol 3-phosphate => Cytidine monophosphate + PGP(14:1(9Z)/18:0); catalyst: CDP-diacylglycerol--glycerol-3-phosphate 3-phosphatidyltransferase (PL D); EC 2.7.8.5
7. PGP(14:1(9Z)/18:0) + Water => PG(14:1(9Z)/18:0) + Phosphate; catalyst: Phosphatidylglycerophosphatase and protein-tyrosine phosphatase 1 (PTPMT1)
8. PG(14:1(9Z)/18:0) + CDP-DG(18:1(11Z)/22:1(13Z)) => Cytidine monophosphate + CL(14:1(9Z)/18:0/18:1(11Z)/22:1(13Z)); catalyst: Probable cardiolipin synthase (CMP-forming) (CLS)

Linked pathways
Glycolysis via Dihydroxyacetone phosphate

Proteins
Phosphatidate cytidylyltransferase (CdsA-RA, B6IDT4); BcDNA.GH07066 (mino, Q9Y137); 1-acyl-sn-glycerol-3-phosphate acyltransferase (Agpat1, Q9VYJ4); Glycerol-3-phosphate dehydrogenase [NAD(+)], cytoplasmic (Gpdh, Q9VML0); CDP-diacylglycerol--glycerol-3-phosphate 3-phosphatidyltransferase (PL D, Q9VE36); Phosphatidylglycerophosphatase and protein-tyrosine phosphatase 1 (PTPMT1, Q9VCI6); Probable cardiolipin synthase (CMP-forming) (CLS, Q9VBN4)

Metabolites
CDP-DG(14:1(9Z)/18:0); CDP-DG(18:1(11Z)/22:1(13Z)); CL(14:1(9Z)/18:0/18:1(11Z)/22:1(13Z)); Coenzyme A; Cytidine monophosphate; Cytidine triphosphate; Dihydroxyacetone phosphate; Glycerol 3-phosphate; Hydrogen Ion; LPA(14:1(9Z)/0:0); Myristoleoyl-CoA; NAD; NADH; PA(14:1(9Z)/18:0); PG(14:1(9Z)/18:0); PGP(14:1(9Z)/18:0); Phosphate; Pyrophosphate; Stearoyl-CoA; Water

Description
Cardiolipin (CL) is an important component of the inner mitochondrial membrane where it constitutes about 20% of the total lipid composition. It is essential for the optimal function of numerous enzymes that are involved in mitochondrial energy metabolism (Wikipedia). Cardiolipin biosynthesis occurs mainly in the mitochondria, but there also exists an alternative synthesis route for CDP-diacylglycerol that takes place in the endoplasmic reticulum. This second route may supplement this pathway. All membrane-localized enzymes are coloured dark green in the image. First, dihydroxyacetone phosphate (or glycerone phosphate) from glycolysis is used by the cytosolic enzyme glycerol-3-phosphate dehydrogenase [NAD(+)] to synthesize sn-glycerol 3-phosphate. Second, the mitochondrial outer membrane enzyme glycerol-3-phosphate acyltransferase esterifies an acyl-group to the sn-1 position of sn-glycerol 3-phosphate to form 1-acyl-sn-glycerol 3-phosphate (lysophosphatidic acid or LPA). Third, the enzyme 1-acyl-sn-glycerol-3-phosphate acyltransferase converts LPA into phosphatidic acid (PA or 1,2-diacyl-sn-glycerol 3-phosphate) by esterifying an acyl-group to the sn-2 position of the glycerol backbone. PA is then transferred to the inner mitochondrial membrane to continue cardiolipin synthesis. Fourth, magnesium-dependent phosphatidate cytidylyltransferase catalyzes the conversion of PA into CDP-diacylglycerol. Fifth, CDP-diacylglycerol--glycerol-3-phosphate 3-phosphatidyltransferase synthesizes phosphatidylglycerophosphate (PGP). Sixth, phosphatidylglycerophosphatase and protein-tyrosine phosphatase dephosphorylates PGP to form phosphatidylglycerol (PG). Last, cardiolipin synthase catalyzes the synthesis of cardiolipin by transferring a phosphatidyl group from a second CDP-diacylglycerol to PG. It requires a divalent metal cation cofactor.

References
PMID 21676256, PMID 22409430, PMID 21985965, PMID 10731132, PMID 12537568, PMID 12537572